D-Glutamine and D-glutamate metabolism in Levilactobacillus brevis
Subsystem of Lactobacillus brevis TMW 1.6 (Tjmoutinho/Lactobacillus), a genome-scale metabolic model of Levilactobacillus brevis. It holds 3 reactions and 2 genes.
The model file names no subsystems; reactions are grouped by the subsystem or pathway that their identifiers have in BiGG, VMH, KEGG or MetaCyc, so a group may be only a fragment of its pathway.

1. glutamate racemase, EC 5.1.1.3
   L-Glutamate <=> D-Glutamate  (cytosol)
   Genes: 1580__SBML_DOT3SBML_DOT__peg_._656

2. UDP-N-acetylmuramoyl-L-alanine:D-glutamate ligase(ADP-forming), EC 6.3.2.9
   ATP + D-Glutamate + UDP-N-acetylmuramoyl-L-alanine => ADP + Phosphate + H+ + UDP-N-acetylmuramoyl-L-alanyl-D-glutamate  (cytosol)
   Genes: 1580__SBML_DOT3SBML_DOT__peg_._571

3. UDP-N-acetylmuramate:L-alanine ligase (ADP-forming), EC 6.3.2.8
   ATP + L-Alanine + UDP-MurNAc => ADP + Phosphate + H+ + UDP-N-acetylmuramoyl-L-alanine  (cytosol)

Genes: 1580__SBML_DOT3SBML_DOT__peg_._571, 1580__SBML_DOT3SBML_DOT__peg_._656